Heme synthesis in Lactobacillus reuteri DSM 20016
Subsystem of AGORA2 Lactobacillus reuteri DSM 20016, a genome-scale metabolic model of Lactobacillus reuteri DSM 20016, version 2.01. It holds 7 reactions and 7 genes.
Reactions are grouped by the subsystem they have in other AGORA2 strains.

1. Ferrochelatase, Cytosol
   Fe2+ + Protoporphyrin → 2 H+ + Protoheme  (cytoplasm)
   Genes: FC53_RS01805

2. glutamate-1-semialdehyde aminotransferase, EC 5.4.3.8
   L-Glutamate 1-semialdehyde ⇌ 5-Amino-4-oxopentanoate  (cytoplasm)
   Genes: FC53_RS05920

3. Porphobilinogen Synthase, EC 4.2.1.24
   2 5-Amino-4-oxopentanoate → 2 H2O + H+ + Porphobilinogen  (cytoplasm)
   Genes: FC53_RS05925 or WP_003669197.1

4. Hydroxymethylbilane Synthase, EC 2.5.1.61, 4.3.1.8
   H2O + 4 Porphobilinogen → Hydroxymethylbilane + 4 Ammonium  (cytoplasm)
   Genes: FC53_RS05930

5. Uroporphyrinogen-Iii Synthase, EC 4.2.1.75
   Hydroxymethylbilane → H2O + Uroporphyrinogen III  (cytoplasm)
   Genes: FC53_RS05900 or FC53_RS05980

6. Uroporphyrinogen Decarboxylase (Uroporphyrinogen Iii), EC 4.1.1.37
   4 H+ + Uroporphyrinogen III → 4 CO2 + Coproporphyrinogen III  (cytoplasm)

7. Coproporphyrinogen Oxidase (O2 Required), EC 1.3.3.3
   Coproporphyrinogen III + 2 H+ + O2 → 2 CO2 + 2 H2O + Protoporphyrinogen IX  (cytoplasm)